Reactions with no subsystem in Alkalilimnicola ehrlichei (strain MLHE-1) (part 2 of 5)
Subsystem of Path2Models BMID000000140540, a genome-scale metabolic model of Alkalilimnicola ehrlichei (strain MLHE-1). It holds 733 reactions and 467 genes.

reaction | equation | compartment | EC | gene rule | PMID
MNXR32316_i | H(+) + S-adenosyl-L-homocysteine + acetate + precorrin-6A <=> precorrin-5(8-) + S-adenosyl-L-methionine + H2O | intracellular | 2.1.1.152 | MetaCyc_GHAX_1750_MONOMER | -
MNXR23778_i | H(+) + menaquinol-13 + S-adenosyl-L-homocysteine <=> S-adenosyl-L-methionine + demethylmenaquinol-13 | intracellular | 2.1.1.163 | MetaCyc_GHAX_69_MONOMER | -
RXN-13826 | precorrin-7: C44H52N4O14 + S-adenosyl-L-methionine <=> precorrin-8X(7-) + S-adenosyl-L-homocysteine + 2 H(+) | intracellular | - | - | -
RXN-13824 | precorrin-6B + S-adenosyl-L-methionine <=> precorrin-7: C44H52N4O14 + S-adenosyl-L-homocysteine + CO(2) + 3 H(+) | intracellular | - | - | -
S-Adenosyl-L-methionine:unsaturated-phospholipid methyltransferase (cyclizing) | H(+) + S-adenosyl-L-homocysteine + a phospholipid cyclopropane fatty acid <=> a phospholipid olefinic fatty acid + S-adenosyl-L-methionine | intracellular | 2.1.1.79 | MetaCyc_GHAX_319_MONOMER or MetaCyc_GHAX_2303_MONOMER | -
MNXR57578_i | 2 H(+) + 2-iminoacetate + 5'-deoxyadenosine + L-methionine zwitterion + 4-methylphenol + an oxidized electron acceptor <=> S-adenosyl-L-methionine + AH2 + L-tyrosine zwitterion | intracellular | 4.1.99.19 | - | -
succinate:acceptor oxidoreductase | AH2 + fumarate(2-) <=> succinate(2-) + an oxidized electron acceptor | intracellular | 1.3.99.1 | Mlg_1332 or Mlg_1333 or Mlg_1334 or Mlg_1335 or MetaCyc_GHAX_1369_MONOMER | -
NADH:acceptor oxidoreductase | H(+) + NADH(2-) + an oxidized electron acceptor <=> AH2 + NAD(+) | intracellular | 1.6.99.3, 1.6.99.5 | MetaCyc_GHAX_2012_MONOMER or MetaCyc_GHAX_2014_MONOMER or MetaCyc_GHAX_2015_MONOMER or MetaCyc_GHAX_769_MONOMER or MetaCyc_GHAX_770_MONOMER or MetaCyc_GHAX_2003_MONOMER or MetaCyc_GHAX_2004_MONOMER or MetaCyc_GHAX_2005_MONOMER or MetaCyc_GHAX_2011_MONOMER or MetaCyc_GHAX_2137_MONOMER or MetaCyc_GHAX_2140_MONOMER or MetaCyc_GHAX_2564_MONOMER | -
D-amino-acid:(acceptor) oxidoreductase (deaminating) | H2O + a D-amino acid + an oxidized electron acceptor <=> H(+) + NH4(+) + AH2 + a 2-oxocarboxylate | intracellular | 1.4.99.1 | MetaCyc_GHAX_422_MONOMER | -
MNXR63485_i | AH2 + poly(sulfide) macromolecule <=> poly(sulfide) macromolecule + hydrogen sulfide + an oxidized electron acceptor | intracellular | 1.97.1.3 | MetaCyc_GHAX_1708_MONOMER | -
MNXR37787_i | H(+) + poly(sulfide) macromolecule <=> elemental sulfur + hydrogen sulfide | intracellular | - | - | -
MNXR24790_i | elemental sulfur + glutathione <=> S-sulfanylglutathionate(1-) | intracellular | - | - | -
MNXR23095_i | glutathione + intracellular S0 <=> S-sulfanylglutathionate(1-) | intracellular | - | - | -
MNXR37333_i | 2 H(+) + 2 S-sulfanylglutathionate(1-) <=> bisorganyltrisulfane + hydrogen sulfide | intracellular | - | - | -
MNXR37478_i | a DsrC protein with an intramolecular disulfide bond + hydrogen sulfide <=> [DsrC] persulfide | intracellular | - | - | -
MNXR21811_i | 3 H2O + [DsrC] persulfide <=> HSO(3)(-) + a DsrC protein with an intramolecular disulfide bond | intracellular | 1.8.99.1 | MetaCyc_GHAX_1296_MONOMER | -
MNXR21792_i | a DsrC protein with an intramolecular disulfide bond <=> a DsrC sulfur carrier protein | intracellular | - | - | -
MNXR21790_i | 3 H2O + [DsrC] persulfide <=> HSO(3)(-) + a DsrC sulfur carrier protein | intracellular | 1.8.99.1 | MetaCyc_GHAX_1296_MONOMER | -
MNXR21810_i | a DsrEFH complex + [DsrC] persulfide <=> [DsrEFH complex] persulfide + a DsrC sulfur carrier protein | intracellular | - | - | -
MNXR37480_i | a DsrEFH complex + a perthiol <=> [DsrEFH complex] persulfide + holo-[acyl-carrier protein] | intracellular | - | - | -
MNXR64084_i | a cis-delta15-C34:1-[acp] + a malonyl-[acp] <=> a cis-delta17-3-oxo-C36:1-[acp] + CO(2) + holo-[acyl-carrier protein] | intracellular | 2.3.1.41 | MetaCyc_GHAX_1411_MONOMER or MetaCyc_GHAX_1457_MONOMER or MetaCyc_GHAX_1461_MONOMER | -
MNXR37315_i | a 3-oxo-cis-Δ7-tetradecenoyl-[acp] + CO(2) + holo-[acyl-carrier protein] <=> a cis-Δ5-dodecenoyl-[acp] + a malonyl-[acp] | intracellular | 2.3.1.41 | MetaCyc_GHAX_1411_MONOMER or MetaCyc_GHAX_1457_MONOMER or MetaCyc_GHAX_1461_MONOMER | -
MNXR24132_i | H(+) + a trans-Δ3-cis-Δ5-dodecenoyl-[acp] + NADPH <=> a cis-Δ5-dodecenoyl-[acp] + NADP(+) | intracellular | 1.3.1.10 | - | -
MNXR62742_i | H(+) + NADPH + a 3-oxo-docosapentaenoyl [acp] <=> NADP(+) + 3R-hydroxy-docosapentaenoyl [acp] | intracellular | 1.1.1.100 | - | -
MNXR3146_i | H(+) + (S)-2-hydroxy-2-ethyl-3-oxobutanoate + NADPH <=> (2R,3R)-2,3-dihydroxy-3-methylpentanoate + NADP(+) | intracellular | 1.1.1.86 | MetaCyc_GHAX_562_MONOMER | -
MNXR64056_i | H(+) + a cis,cis-delta7,25-3-oxo-C44:2-[acp] + NADPH <=> a cis,cis-delta7,25-3-hydroxyC44:2-[acp] + NADP(+) | intracellular | 1.1.1.100 | MetaCyc_GHAX_1023_MONOMER or MetaCyc_GHAX_1459_MONOMER or MetaCyc_GHAX_2538_MONOMER | -
MNXR64080_i | H(+) + a cis-delta5-3-oxo-C24:1-[acp] + NADPH <=> a cis-delta5-3-hydroxyC24:1-[acp] + NADP(+) | intracellular | 1.1.1.100 | - | -
MNXR64017_i | H(+) + a cis,cis-delta15,33-3-oxo-C52:2-[acp] + NADPH <=> a cis,cis-delta15,33-3-hydroxy C52:2-[acp] + NADP(+) | intracellular | 1.1.1.100 | MetaCyc_GHAX_1023_MONOMER or MetaCyc_GHAX_1459_MONOMER or MetaCyc_GHAX_2538_MONOMER | -
reduced-riboflavin:NADP+ oxidoreductase | 2 H(+) + riboflavin + NADPH <=> H(+) + reduced riboflavin + NADP(+) | intracellular | 1.5.1.30, 1.5.1.41 | MetaCyc_GHAX_2769_MONOMER | -
MNXR62989_i | H(+) + NADPH + 3-oxo-docosapentaenoyl-CoA <=> NADP(+) + 3-hydroxy-docosapentaenoyl-CoA | intracellular | 1.1.1.100 | MetaCyc_GHAX_1023_MONOMER or MetaCyc_GHAX_1459_MONOMER or MetaCyc_GHAX_2538_MONOMER | -
MNXR62516_i | H(+) + H(+) + apo-4'-lycopenoate + NADPH <=> apo-4'-lycopenal + H2O + NADP(+) | intracellular | 1.2.1.- | MetaCyc_GHAX_2413_MONOMER | -
MNXR62701_i | H(+) + NADPH + selenodiglutathione(2-) <=> H(+) + NADP(+) + glutathione + glutathioselenol(1-) | intracellular | - | - | -
MNXR62703_i | H(+) + NADPH + glutathioselenol(1-) <=> NADP(+) + glutathione + hydrogen selenide | intracellular | - | - | -
MNXR23659_i | hypoglycin A + glutathione <=> hypoglycin B + L-cysteinylglycine | intracellular | 2.3.2.2 | MetaCyc_GHAX_946_MONOMER or MetaCyc_GHAX_2094_MONOMER or MetaCyc_GHAX_2566_MONOMER or MetaCyc_GHAX_2707_MONOMER | -
MNXR63158_i | glutathione + 4-hydroxynon-2-enal <=> 4-hydroxy-2-nonenal-glutathione conjugate | intracellular | 2.5.1.18 | MetaCyc_GHAX_2256_MONOMER | -
MNXR20437_i | glutathione + RX <=> HX + a glutathione-toxin conjugate | intracellular | 2.5.1.18 | MetaCyc_GHAX_2256_MONOMER | -
MNXR62674_i | 3 H(+) + selenous acid + AMP + glutathione disulfide(2-) <=> 2 H(+) + adenosine 5'-phosphoselenate + 2 glutathione | intracellular | 1.8.4.9 | - | -
MNXR20655_i | 2 glutathione + an oxidized glutaredoxin <=> glutathione disulfide(2-) + a reduced glutaredoxin | intracellular | 1.8.4.- | - | -
MNXR24028_i | H2O + arsenite(1-) + an oxidized glutaredoxin <=> a reduced glutaredoxin + arsenate(2-) | intracellular | 1.20.4.1 | MetaCyc_GHAX_854_MONOMER | -
MNXR61974_i | H(+) + 2,4-dinitrophenyl-S-glutathione + Cl(-) <=> 1-chloro-2,4-dinitrobenzene + glutathione | intracellular | 2.5.1.18 | MetaCyc_GHAX_2256_MONOMER | -
S-(2-Hydroxyacyl)glutathione hydrolase | H2O + S-(2-hydroxyacyl)glutathione <=> glutathione + 2-hydroxy carboxylate | intracellular | 3.1.2.6 | MetaCyc_GHAX_2041_MONOMER | -
MNXR64024_i | H(+) + a cis,cis-delta5,23-3-oxo-C42:2-[acp] + NADPH <=> a cis,cis-delta5,23-3-hydroxyC42:2-[acp] + NADP(+) | intracellular | 1.1.1.100 | MetaCyc_GHAX_1023_MONOMER or MetaCyc_GHAX_1459_MONOMER or MetaCyc_GHAX_2538_MONOMER | -
MNXR20331_i | H(+) + a trans-2-enoyl-[acyl-carrier protein] + NADPH <=> NADP(+) + a 2,3,4-saturated fatty acyl-[acp] | intracellular | 1.3.1.10 | - | -
MNXR36837_i | CO(2) + a 3-oxoacyl-[acp] + holo-[acyl-carrier protein] <=> a 2,3,4-saturated fatty acyl-[acp] + a malonyl-[acp] | intracellular | 2.3.1.41 | MetaCyc_GHAX_1411_MONOMER or MetaCyc_GHAX_1457_MONOMER or MetaCyc_GHAX_1461_MONOMER | -
MNXR20330_i | H(+) + NADH(2-) + a trans-2-enoyl-[acyl-carrier protein] <=> a 2,3,4-saturated fatty acyl-[acp] + NAD(+) | intracellular | 1.3.1.9 | MetaCyc_GHAX_2326_MONOMER or MetaCyc_GHAX_2431_MONOMER | -
RXN-13854 | NH4(+) + 2 H2O + 3 NAD(+) <=> nitrite + 3 NADH(2-) + 4 H(+) | intracellular | - | MetaCyc_GHAX_1296_MONOMER | -
MNXR23954_i | H(+) + NADH(2-) + a trans hexadecenoyl-[acp] <=> a palmitoyl-[acp] + NAD(+) | intracellular | 1.3.1.9 | - | -
MNXR37887_i | H2O + a palmitoyl-[acp] <=> H(+) + palmitate + holo-[acyl-carrier protein] | intracellular | 3.1.2.14 | - | -
MNXR38093_i | H(+) + UDP-2,3-bis(3-hydroxytetradecanoyl)-D-glucosamine(2-) + holo-[acyl-carrier protein] <=> UDP-3-O-[(3R)-3-hydroxytetradecanoyl]-D-glucosamine(1-) + an (3R)-3-hydroxymyristoyl-[acp] | intracellular | 2.3.1.191 | MetaCyc_GHAX_2777_MONOMER | -
MNXR23879_i | H2O + a trans tetradec-2-enoyl-[acp] <=> an (3R)-3-hydroxymyristoyl-[acp] | intracellular | 4.2.1.59 | MetaCyc_GHAX_1897_MONOMER | -
MNXR23878_i | H(+) + NADPH + a 3-oxo-myristoyl-[acp] <=> NADP(+) + an (3R)-3-hydroxymyristoyl-[acp] | intracellular | 1.1.1.100 | - | -
MNXR38095_i | UDP-N-acetyl-alpha-D-glucosamine(2-) + an (3R)-3-hydroxymyristoyl-[acp] <=> UDP-3-O-[(3R)-3-hydroxytetradecanoyl]-N-acetyl-alpha-D-glucosamine + holo-[acyl-carrier protein] | intracellular | 2.3.1.129 | MetaCyc_GHAX_1896_MONOMER | -
MNXR64009_i | a cis-delta17-C36:1-[acp] + a malonyl-[acp] <=> a cis-delta19-3-oxo-C38:1-[acp] + CO(2) + holo-[acyl-carrier protein] | intracellular | 2.3.1.41 | MetaCyc_GHAX_1411_MONOMER or MetaCyc_GHAX_1457_MONOMER or MetaCyc_GHAX_1461_MONOMER | -
MNXR64012_i | H(+) + a cis-delta19-3-oxo-C38:1-[acp] + NADPH <=> a cis-delta19-3-hydroxyC38:1-[acp] + NADP(+) | intracellular | 1.1.1.100 | - | -
MNXR24442_i | NADPH + a 3-oxo-behenoyl-[acp] <=> NADP(+) + a (R)-3-hydroxybehenoyl-[acp] | intracellular | 1.1.1.100 | MetaCyc_GHAX_1023_MONOMER or MetaCyc_GHAX_1459_MONOMER or MetaCyc_GHAX_2538_MONOMER | -
MNXR21506_i | H(+) + a 3-oxo-glutaryl-[acp] methyl ester + NADPH <=> a 3R-hydroxyglutaryl-[acp] methyl ester + NADP(+) | intracellular | 1.1.1.100 | MetaCyc_GHAX_1023_MONOMER or MetaCyc_GHAX_1459_MONOMER or MetaCyc_GHAX_2538_MONOMER | -
MNXR21507_i | a 3R-hydroxyglutaryl-[acp] methyl ester <=> an enoylglutaryl-[acp] methyl ester + H2O | intracellular | 4.2.1.59 | - | -
MNXR64091_i | H(+) + a cis,cis-delta19,31-3-oxo-C50:2-[acp] + NADPH <=> a cis,cis-delta19,31-3-hydroxyC50:2-[acp] + NADP(+) | intracellular | 1.1.1.100 | MetaCyc_GHAX_1023_MONOMER or MetaCyc_GHAX_1459_MONOMER or MetaCyc_GHAX_2538_MONOMER | -
MNXR19616_i | H(+) + NADPH + a 3-oxoacyl-[acp] <=> NADP(+) + a (3R)-3-hydroxyacyl-[acyl-carrier protein] | intracellular | 1.1.1.100 | MetaCyc_GHAX_1023_MONOMER or MetaCyc_GHAX_1459_MONOMER or MetaCyc_GHAX_2538_MONOMER | -
MNXR19611_i | H2O + a trans-2-enoyl-[acyl-carrier protein] <=> a (3R)-3-hydroxyacyl-[acyl-carrier protein] | intracellular | 4.2.1.59 | - | -
MNXR21510_i | H(+) + a 3-oxo-pimelyl-[acp] methyl ester + NADPH <=> a 3R-hydroxypimelyl-[acp] methyl ester + NADP(+) | intracellular | 1.1.1.100 | - | -
MNXR21511_i | a 3R-hydroxypimelyl-[acp] methyl ester <=> an enoylpimelyl-[acp] methyl ester + H2O | intracellular | 4.2.1.59 | - | -
MNXR5632_i | H(+) + oxalatosuccinate(3-) + NADPH <=> D-threo-isocitrate(3-) + NADP(+) | intracellular | 1.1.1.-, 1.1.1.42 | MetaCyc_GHAX_263_MONOMER or MetaCyc_GHAX_2414_MONOMER or MetaCyc_GHAX_1152_MONOMER | -
MNXR444_i | H2O + cis-aconitate(3-) <=> D-threo-isocitrate(3-) | intracellular | 4.2.1.3 | MetaCyc_GHAX_1491_MONOMER or MetaCyc_GHAX_2656_MONOMER | -
RXN-14047 | citrate <=> D-threo-isocitrate(3-) | intracellular | - | MetaCyc_GHAX_1492_MONOMER or MetaCyc_GHAX_1491_MONOMER or MetaCyc_GHAX_2656_MONOMER | -
MNXR5767_i | H(+) + NADH(2-) + oxalatosuccinate(3-) <=> D-threo-isocitrate(3-) + NAD(+) | intracellular | 1.1.1.-, 1.1.1.41 | MetaCyc_GHAX_2414_MONOMER | -
MNXR3069_i | D-threo-isocitrate(3-) + NADP(+) <=> CO(2) + 2-oxoglutarate + NADPH | intracellular | 1.1.1.42 | MetaCyc_GHAX_263_MONOMER or MetaCyc_GHAX_2414_MONOMER or MetaCyc_GHAX_1152_MONOMER | -
dTDP-4-amino-4,6-dideoxy-D-galactose:2-oxoglutarate aminotransferase | dTDP-4-amino-4,6-dideoxy-D-galactose + 2-oxoglutarate <=> dTDP-4-dehydro-6-deoxy-alpha-D-glucose + L-glutamate | intracellular | 2.6.1.-, 2.6.1.59 | MetaCyc_GHAX_689_MONOMER | -
phytanoyl-CoA, 2-oxoglutarate:oxygen oxidoreductase (2-hydroxylating) | CO(2) + succinate(2-) + 2-hydroxyphytanoyl-CoA(4-) <=> 2-oxoglutarate + dioxygen + phytanoyl-CoA(4-) | intracellular | 1.14.11.18 | MetaCyc_GHAX_399_MONOMER | -
MNXR64142_i | CO(2) + succinate(2-) + a 2-hydroxy-3-methyl-branched 2,3,4-saturated fatty acyl-CoA <=> 2-oxoglutarate + dioxygen + a 3-methyl-branched 2,3,4-saturated fatty acyl-CoA | intracellular | 1.14.11.- | MetaCyc_GHAX_399_MONOMER | -
MNXR19607_i | 2 H(+) + a [2-oxoglutarate dehydrogenase E2 protein] N6-lipoyl-L-lysine + 2-oxoglutarate <=> a [2-oxoglutarate dehydrogenase E2 protein] N6-S-succinyldihydrolipoyl-L-lysine + CO(2) | intracellular | 1.2.4.2 | MetaCyc_GHAX_2662_MONOMER | -
MNXR63852_i | H(+) + a [2-oxoglutarate dehydrogenase E2 protein] N6-dihydrolipoyl-L-lysine + succinyl-CoA <=> CoA + a [2-oxoglutarate dehydrogenase E2 protein] N6-S-succinyldihydrolipoyl-L-lysine | intracellular | 2.3.1.61 | MetaCyc_GHAX_271_MONOMER or MetaCyc_GHAX_2661_MONOMER | -
MNXR11510_i | 2 H(+) + urea-1-carboxylate + ADP + phosphate <=> urea + CO(2) + H2O + ATP | intracellular | 6.3.4.6 | - | -
MNXR62388_i | a 3-oxo-glutaryl-[acp] methyl ester + CoA + CO(2) <=> a malonyl-[acp] + malonyl-CoA methyl ester | intracellular | 2.3.1.180 | - | -
MNXR64020_i | a cis-delta11-3-oxo-C30:1-[acp] + CO(2) + holo-[acyl-carrier protein] <=> a cis-delta9-C28:1-[acp] + a malonyl-[acp] | intracellular | 2.3.1.41 | MetaCyc_GHAX_1411_MONOMER or MetaCyc_GHAX_1457_MONOMER or MetaCyc_GHAX_1461_MONOMER | -
MNXR64045_i | a cis-delta5-C24:1-[acp] + a malonyl-[acp] <=> a cis-delta7-3-oxo-C26:1-[acp] + CO(2) + holo-[acyl-carrier protein] | intracellular | 2.3.1.41 | MetaCyc_GHAX_1411_MONOMER or MetaCyc_GHAX_1457_MONOMER or MetaCyc_GHAX_1461_MONOMER | -
MNXR64052_i | H(+) + a cis-delta7-3-oxo-C26:1-[acp] + NADPH <=> a cis-delta7-3-hydroxyC26:1-[acp] + NADP(+) | intracellular | 1.1.1.100 | - | -
MNXR64040_i | H(+) + a cis,cis-delta7,19-3-oxo-C38:2-[acp] + NADPH <=> a cis,cis-delta7,19-3-hydroxyC38:2-[acp] + NADP(+) | intracellular | 1.1.1.100 | MetaCyc_GHAX_1023_MONOMER or MetaCyc_GHAX_1459_MONOMER or MetaCyc_GHAX_2538_MONOMER | -
MNXR23888_i | H(+) + a 3-oxo-petroslinoyl-[acp] + NADPH <=> a (R)-3-hydroxypetroselinoyl-[acp] + NADP(+) | intracellular | 1.1.1.100 | - | -
MNXR64039_i | H(+) + a cis-delta13-3-oxo-C32:1-[acp] + NADPH <=> a cis-delta13-3-hydroxyC32:1-[acp] + NADP(+) | intracellular | 1.1.1.100 | - | -
MNXR64074_i | H(+) + a cis,cis-delta21,39-3-oxo-C58:2-[acp] + NADPH <=> a cis,cis-delta21,39-3-hydroxyC58:2-[acp] + NADP(+) | intracellular | 1.1.1.100 | MetaCyc_GHAX_1023_MONOMER or MetaCyc_GHAX_1459_MONOMER or MetaCyc_GHAX_2538_MONOMER | -
MNXR64051_i | H(+) + a cis-delta15-3-oxo-C34:1-[acp] + NADPH <=> a cis-delta15-3-hydroxyC34:1-[acp] + NADP(+) | intracellular | 1.1.1.100 | - | -
MNXR64059_i | H(+) + a cis,cis-delta19,37-3-oxo-C56:2-[acp] + NADPH <=> a cis,cis-delta19,37-3-hydroxy-C56:2-[acp] + NADP(+) | intracellular | 1.1.1.100 | MetaCyc_GHAX_1023_MONOMER or MetaCyc_GHAX_1459_MONOMER or MetaCyc_GHAX_2538_MONOMER | -
MNXR64085_i | H(+) + a cis,cis-delta11,29-3-oxo-C48:2-[acp] + NADPH <=> a cis,cis-delta11,29-3-hydroxy C48:2-[acp] + NADP(+) | intracellular | 1.1.1.100 | MetaCyc_GHAX_1023_MONOMER or MetaCyc_GHAX_1459_MONOMER or MetaCyc_GHAX_2538_MONOMER | -
MNXR22342_i | H(+) + NADPH + 3-[(3aS,4S,7aS)-7a-methyl-1,5-dioxo-octahydro-1H-inden-4-yl]propanoyl-CoA <=> 5-hydroxy-3-[(3aS,4S,5R,7aS)-7a-methyl-1,5-dioxo-octahydro-1H-inden-4-yl]propanoyl-CoA + NADP(+) | intracellular | 1.1.1.145 | - | -
MNXR62680_i | AH2 + (2E)-3-[(3aS,4S,5R,7aS)-5-hydroxy-7a-methyl-1-oxo-octahydro-1H-inden-4-yl]prop-2-enoyl-CoA <=> 5-hydroxy-3-[(3aS,4S,5R,7aS)-7a-methyl-1,5-dioxo-octahydro-1H-inden-4-yl]propanoyl-CoA + an oxidized electron acceptor | intracellular | 1.3.99.- | - | -
MNXR63289_i | H(+) + 2-acetyllactate + an oxidized electron acceptor <=> CO(2) + butane-2,3-dione + AH2 | intracellular | - | - | -
AMP,sulfite:acceptor oxidoreductase (adenosine-5'-phosphosulfate-forming) | 2 H(+) + AMP + HSO(3)(-) + an oxidized electron acceptor <=> AH2 + adenosine 5'-phosphosulfate | intracellular | 1.8.99.2 | MetaCyc_GHAX_1295_MONOMER | -
ammonia monooxygenase | H2O + hydroxylamine + an oxidized electron acceptor <=> NH4(+) + AH2 + dioxygen | intracellular | 1.14.99.39 | - | -
MNXR58298_i | H2O + carbon monoxide + an oxidized electron acceptor <=> CO(2) + AH2 | intracellular | 1.2.99.2 | MetaCyc_GHAX_1605_MONOMER or MetaCyc_GHAX_1606_MONOMER | -
formate:acceptor oxidoreductase | H(+) + formate + an oxidized electron acceptor <=> CO(2) + AH2 | intracellular | 1.1.99.33 | MetaCyc_GHAX_2565_MONOMER | -
MNXR58323_i | 2 H2O + linoleate + an oxidized electron acceptor <=> AH2 + oleate + dioxygen | intracellular | 1.14.19.-, 1.14.19.6 | MetaCyc_GHAX_1818_MONOMER | -
MNXR62088_i | (O(3)S.S.SO(3))(2-) + AH2 + HSO(3)(-) <=> trioxidosulfanidosulfate(1-) + 2 HSO(3)(-) + an oxidized electron acceptor | intracellular | - | - | -
hydrogen:(acceptor) oxidoreductase | AH2 <=> an oxidized electron acceptor + H2 | intracellular | 1.12.1.2, 1.12.2.1, 1.12.99.6 | MetaCyc_GHAX_2074_MONOMER or MetaCyc_GHAX_2076_MONOMER | -
MNXR62055_i | H2O + 3-demethylubiquinol-8 + an oxidized electron acceptor <=> 5-methoxy-2-methyl-3-octaprenylhydroquinone + AH2 + dioxygen | intracellular | 1.14.-.- | MetaCyc_GHAX_2596_MONOMER | -
(R)-2-hydroxy-acid:acceptor 2-oxidoreductase | pyruvate + AH2 <=> (R)-lactate + an oxidized electron acceptor | intracellular | 1.1.99.6 | MetaCyc_GHAX_905_MONOMER | -
MNXR63946_i | H(+) + H2O + (Z)-3-aminoacrylate + an oxidized electron acceptor <=> AH2 + (Z)-3-aminoperacrylic acid | intracellular | - | MetaCyc_GHAX_2493_MONOMER | -
MNXR26753_i | 2 plastoquinol-9 + dioxygen <=> 2 plastoquinone-9 + 2 H2O + 4 hnu | intracellular | 1.10.3.9 | MetaCyc_GHAX_2007_MONOMER or MetaCyc_GHAX_2016_MONOMER | -
L-phenylalanine,tetrahydrobiopterin:oxygen oxidoreductase(4-hydroxylating) | 5,6,7,8-tetrahydrobiopterin + dioxygen + L-phenylalanine <=> 4a-hydroxytetrahydrobiopterin + L-tyrosine zwitterion | intracellular | 1.14.16.1 | - | -
MNXR37718_i | 4a-hydroxytetrahydrobiopterin <=> H2O + 7,8-dihydrobiopterin | intracellular | 4.2.1.96 | MetaCyc_GHAX_1355_MONOMER | -
MNXR37719_i | 5,6,7,8-tetrahydrobiopterin + NAD(+) <=> H(+) + NADH(2-) + 7,8-dihydrobiopterin | intracellular | 1.5.1.- | - | -
MNXR24001_i | H2O + NAD(+) + 3-dimethylsulfoniopropionaldehyde <=> 2 H(+) + NADH(2-) + S,S-dimethyl-beta-propiothetin | intracellular | 1.2.1.3 | MetaCyc_GHAX_2782_MONOMER | -
MNXR62429_i | H(+) + NADH(2-) + acetoacetyl-CoA <=> (S)-3-hydroxybutanoyl-CoA(4-) + NAD(+) | intracellular | 1.1.1.35 | - | -
MNXR61938_i | DNA + NAD(+) + (deoxynucleotides)(m) <=> AMP + beta-nicotinamide D-ribonucleotide + (deoxynucleotides)(m) | intracellular | 6.5.1.2 | MetaCyc_GHAX_707_MONOMER | -
MNXR22555_i | H2O + D-glyceraldehyde 3-phosphate + NAD(+) <=> 2 H(+) + NADH(2-) + 3-phospho-D-glycerate | intracellular | 1.2.1.3 | MetaCyc_GHAX_2782_MONOMER | -
MNXR22320_i | H(+) + NADH(2-) + 3,24-dioxocholest-4-en-26-oyl-CoA <=> NAD(+) + 24-hydroxy-3-oxocholest-4-en-26-oyl-CoA | intracellular | 1.1.1.35 | MetaCyc_GHAX_2158_MONOMER or MetaCyc_GHAX_2173_MONOMER | -
MNXR23950_i | H(+) + NADH(2-) + a trans oct-2-enoyl-[acp] <=> an octanoyl-[acp] + NAD(+) | intracellular | 1.3.1.9 | - | -
MNXR63794_i | H(+) + an octanoyl-[acp] + malonyl-CoA <=> CoA + CO(2) + a 3-oxo-decanoyl-[acp] | intracellular | 2.3.1.41 | MetaCyc_GHAX_1411_MONOMER or MetaCyc_GHAX_1457_MONOMER or MetaCyc_GHAX_1461_MONOMER | -
MNXR37882_i | CO(2) + a 3-oxo-decanoyl-[acp] + holo-[acyl-carrier protein] <=> an octanoyl-[acp] + a malonyl-[acp] | intracellular | 2.3.1.41 | - | -
MNXR64034_i | a cis-delta11-C30:1-[acp] + a malonyl-[acp] <=> a cis-delta13-3-oxo-C32:1-[acp] + CO(2) + holo-[acyl-carrier protein] | intracellular | 2.3.1.41 | MetaCyc_GHAX_1411_MONOMER or MetaCyc_GHAX_1457_MONOMER or MetaCyc_GHAX_1461_MONOMER | -
MNXR64047_i | a cis-delta13-C32:1-[acp] + a malonyl-[acp] <=> a cis-delta15-3-oxo-C34:1-[acp] + CO(2) + holo-[acyl-carrier protein] | intracellular | 2.3.1.41 | MetaCyc_GHAX_1411_MONOMER or MetaCyc_GHAX_1457_MONOMER or MetaCyc_GHAX_1461_MONOMER | -
MNXR64038_i | a cis-docos-3-enoyl-[acp] + a malonyl-[acp] <=> a cis-delta5-3-oxo-C24:1-[acp] + CO(2) + holo-[acyl-carrier protein] | intracellular | 2.3.1.41 | MetaCyc_GHAX_1411_MONOMER or MetaCyc_GHAX_1457_MONOMER or MetaCyc_GHAX_1461_MONOMER | -
MNXR63775_i | H2O + a stearoyl-[acp] <=> H(+) + stearate + holo-[acyl-carrier protein] | intracellular | 3.1.2.14 | - | -
MNXR37884_i | CO(2) + a 3-oxo-myristoyl-[acp] + holo-[acyl-carrier protein] <=> a dodecanoyl-[acp] + a malonyl-[acp] | intracellular | 2.3.1.41 | - | -
MNXR37881_i | CO(2) + a 3-oxo-octanoyl-[acp] + holo-[acyl-carrier protein] <=> a malonyl-[acp] + a hexanoyl-[acp] | intracellular | 2.3.1.41 | - | -
MNXR24531_i | CoA + CO(2) + a 3-oxo-behenoyl-[acp] <=> icosanoyl-CoA(4-) + a malonyl-[acp] | intracellular | 2.3.1.41 | MetaCyc_GHAX_1411_MONOMER or MetaCyc_GHAX_1457_MONOMER or MetaCyc_GHAX_1461_MONOMER | -
MNXR61508_i | CO(2) + a 3-oxoacyl-[acp] + holo-[acyl-carrier protein] <=> a malonyl-[acp] + acyl-[acyl-carrier protein] | intracellular | 2.3.1.41 | MetaCyc_GHAX_1411_MONOMER or MetaCyc_GHAX_1457_MONOMER or MetaCyc_GHAX_1461_MONOMER | -
MNXR47463_i | CO(2) + an acetoacetyl-[acp] + holo-[acyl-carrier protein] <=> acetyl-[acyl-carrier protein] + a malonyl-[acp] | intracellular | 2.3.1.41 | - | -
MNXR37931_i | a cis-Δ3-decenoyl-[acp] + a malonyl-[acp] <=> a 3-oxo-cis-Δ5-dodecenoyl-[acp] + CO(2) + holo-[acyl-carrier protein] | intracellular | - | - | -
MNXR24130_i | H(+) + a 3-oxo-cis-Δ5-dodecenoyl-[acp] + NADPH <=> a 3R-hydroxy cis Δ5-dodecenoyl-[acp] + NADP(+) | intracellular | 1.1.1.100 | MetaCyc_GHAX_1023_MONOMER or MetaCyc_GHAX_1459_MONOMER or MetaCyc_GHAX_2538_MONOMER | -
MNXR24131_i | a trans-Δ3-cis-Δ5-dodecenoyl-[acp] + H2O <=> a 3R-hydroxy cis Δ5-dodecenoyl-[acp] | intracellular | 4.2.1.59 | - | -
MNXR64065_i | H(+) + a cis,cis-delta15,27-3-oxo-C46:2-[acp] + NADPH <=> a cis,cis-delta15,27-3-hydroxyC46:2-[acp] + NADP(+) | intracellular | 1.1.1.100 | MetaCyc_GHAX_1023_MONOMER or MetaCyc_GHAX_1459_MONOMER or MetaCyc_GHAX_2538_MONOMER | -
MNXR37828_i | 3 H(+) + NADP(+) + divinyl protochlorophyllide a <=> NADPH + 131-oxo-magnesium-protoporphyrin IX 13-monomethyl ester | intracellular | 1.14.13.- | - | -
MNXR37827_i | 3 H(+) + NADP(+) + 131-oxo-magnesium-protoporphyrin IX 13-monomethyl ester <=> NADPH + 131-hydroxy-magnesium-protoporphyrin IX 13-monomethyl ester | intracellular | 1.14.13.- | - | -
MNXR52397_i | H2O + NADPH + magnesium-protoporphyrin IX 13-monomethyl ester <=> 3 H(+) + NADP(+) + 131-hydroxy-magnesium-protoporphyrin IX 13-monomethyl ester | intracellular | 1.14.13.- | - | -
MNXR23894_i | H(+) + a cis-vaccen-2-enoyl-[acp] + NADPH <=> a cis-vaccenoyl-[acp] + NADP(+) | intracellular | - | - | -
MNXR37890_i | H(+) + cis-vaccenate + holo-[acyl-carrier protein] <=> a cis-vaccenoyl-[acp] + H2O | intracellular | 3.1.2.14 | - | -
MNXR20965_i | H(+) + a 3-oxo-cis-Δ7-tetradecenoyl-[acp] + NADPH <=> a 3R-hydroxy cis Δ7-tetradecenoyl-[acp] + NADP(+) | intracellular | 1.1.1.100 | MetaCyc_GHAX_1023_MONOMER or MetaCyc_GHAX_1459_MONOMER or MetaCyc_GHAX_2538_MONOMER | -
MNXR20966_i | a 3R-hydroxy cis Δ7-tetradecenoyl-[acp] <=> a trans-Δ3-cis-Δ7-tetradecenoyl-[acp] + H2O | intracellular | 4.2.1.59 | - | -
MNXR20967_i | H(+) + a trans-Δ3-cis-Δ7-tetradecenoyl-[acp] + NADPH <=> a cis-Δ7-tetradecenoyl-[acp] + NADP(+) | intracellular | 1.3.1.10 | - | -
MNXR37316_i | a 3-oxo-cis-Δ9-hexadecenoyl-[acp] + CO(2) + holo-[acyl-carrier protein] <=> a cis-Δ7-tetradecenoyl-[acp] + a malonyl-[acp] | intracellular | 2.3.1.41 | - | -
MNXR64018_i | a cis-delta19-C38:1-[acp] + a malonyl-[acp] <=> a cis-delta21-3-oxo-C40:1-[acp] + CO(2) + holo-[acyl-carrier protein] | intracellular | 2.3.1.41 | - | -
MNXR64043_i | H(+) + a cis-delta21-3-oxo-C40:1-[acp] + NADPH <=> a cis-delta21-3-hydroxyC40:1-[acp] + NADP(+) | intracellular | 1.1.1.100 | - | -
RXN-14023 | glycolaldehyde + H(+) + NADPH <=> ethylene glycol + NADP(+) | intracellular | - | MetaCyc_GHAX_2413_MONOMER | -
MNXR64073_i | H(+) + a cis,cis-delta9,27-3-oxo-C46:2-[acp] + NADPH <=> a cis,cis-delta9,27-3-hydroxyC46:2-[acp] + NADP(+) | intracellular | 1.1.1.100 | MetaCyc_GHAX_1023_MONOMER or MetaCyc_GHAX_1459_MONOMER or MetaCyc_GHAX_2538_MONOMER | -
MNXR23892_i | H(+) + a 3-oxo-cis-vaccenoyl-[acp] + NADPH <=> a (R)-3-hydroxy-cis-vaccenoyl-[acp] + NADP(+) | intracellular | 1.1.1.100 | - | -
MNXR23893_i | a (R)-3-hydroxy-cis-vaccenoyl-[acp] <=> a cis-vaccen-2-enoyl-[acp] + H2O | intracellular | 4.2.1.59 | - | -
MNXR64031_i | H(+) + a cis,cis-delta13,25-3-oxo-C44:2-[acp] + NADPH <=> a cis,cis-delta13,25-3-hydroxyC44:2-[acp] + NADP(+) | intracellular | 1.1.1.100 | MetaCyc_GHAX_1023_MONOMER or MetaCyc_GHAX_1459_MONOMER or MetaCyc_GHAX_2538_MONOMER | -
MNXR64011_i | H(+) + a cis,cis-delta13,31-3-oxo-C50:2-[acp] + NADPH <=> a cis,cis-delta13,31-3-hydroxy C50:2-[acp] + NADP(+) | intracellular | 1.1.1.100 | MetaCyc_GHAX_1023_MONOMER or MetaCyc_GHAX_1459_MONOMER or MetaCyc_GHAX_2538_MONOMER | -
MNXR23868_i | H(+) + NADPH + a 3-oxo-octanoyl-[acp] <=> a (R)-3-hydroxyoctanoyl-[acp] + NADP(+) | intracellular | 1.1.1.100 | - | -
MNXR20007_i | H2O + a trans oct-2-enoyl-[acp] <=> a (R)-3-hydroxyoctanoyl-[acp] | intracellular | 4.2.1.59 | - | -
MNXR23882_i | H(+) + NADPH + a 3-oxo-palmitoyl-[acp] <=> an (R)-3-hydroxypalmitoyl-[acp] + NADP(+) | intracellular | 1.1.1.100 | - | -
MNXR20008_i | H2O + a trans hexadecenoyl-[acp] <=> an (R)-3-hydroxypalmitoyl-[acp] | intracellular | 4.2.1.59 | - | -
MNXR64037_i | H(+) + a cis,cis-delta9,21-3-oxo-C40:2-[acp] + NADPH <=> a cis,cis-delta9,21-3-hydroxyC40:2-[acp] + NADP(+) | intracellular | 1.1.1.100 | MetaCyc_GHAX_1023_MONOMER or MetaCyc_GHAX_1459_MONOMER or MetaCyc_GHAX_2538_MONOMER | -
MNXR64021_i | H(+) + a cis-delta11-3-oxo-C30:1-[acp] + NADPH <=> a cis-delta11-3-hydroxyC30:1-[acp] + NADP(+) | intracellular | 1.1.1.100 | - | -
RXN-14014 | (4S)-4-hydroxy-2,3,4,5-tetrahydro-(2S)-dipicolinate + NADPH + H(+) <=> (S)-2,3,4,5-tetrahydrodipicolinate(2-) + NADP(+) + H2O | intracellular | - | MetaCyc_GHAX_1942_MONOMER | -
MNXR24381_i | a (1'-hydroxy-3',5'-dioxo-2'-(3''-oxobutanoyl)cyclohexyl)-3,5-dioxohexanethioate-[PKS-acp] + NADPH <=> a (1',5'-dihydroxy-3'-oxo-2'-(3''-oxobutanoyl)cyclohexyl)-3,5-dioxohexanethioate-[PKS-acp] + NADP(+) | intracellular | 1.3.1.- | MetaCyc_GHAX_32_MONOMER | -
MNXR64035_i | H(+) + a cis-delta9-3-oxo-C28:1-[acp] + NADPH <=> a cis-delta9-3-hydroxyC28:1-[acp] + NADP(+) | intracellular | 1.1.1.100 | - | -
MNXR1262_i | H(+) + cobalt-precorrin-6A + NADPH <=> cobalt-precorrin-6B + NADP(+) | intracellular | - | - | -
MNXR17541_i | H(+) + S-adenosyl-L-homocysteine + cobalt-precorrin-7 <=> S-adenosyl-L-methionine + cobalt-precorrin-6B | intracellular | 2.1.1.- | - | -
MNXR62389_i | S-adenosyl-L-homocysteine + malonyl-CoA methyl ester <=> S-adenosyl-L-methionine + malonyl-CoA | intracellular | 2.1.1.197 | - | -